Lactobacillus plantarum strain FlyG10.1.9 (Tjmoutinho/Lactobacillus): Phenylalanine metabolism
Organism: Lactiplantibacillus plantarum
3 reactions and 4 genes.
The model file names no subsystems; reactions are grouped by the subsystem or pathway that their identifiers have in BiGG, VMH, KEGG or MetaCyc, so a group may be only a fragment of its pathway.

reaction | equation | compartment | EC | gene rule | PMID
2-phenylacetamide amidohydrolase | H2O + H+ + 2-Phenylacetamide <=> NH3 + PACT | cytosol | 3.5.1.4 | 1590_._616_._peg_._1351 | -
acetaldehyde:NAD+ oxidoreductase (CoA-acetylating) | NAD + CoA + Acetaldehyde <=> NADH + Acetyl-CoA + H+ | cytosol | 1.2.1.10 | 1590_._616_._peg_._1445 or 1590_._616_._peg_._1767 | -
L-Phenylalanine:2-oxoglutarate aminotransferase | 2-Oxoglutarate + L-Phenylalanine <=> L-Glutamate + Phenylpyruvate | cytosol | 2.6.1.1, 2.6.1.5, 2.6.1.57 | 1590_._616_._peg_._2034 | -

Genes: 1590_._616_._peg_._1351, 1590_._616_._peg_._1445, 1590_._616_._peg_._1767, 1590_._616_._peg_._2034